2-methyladeninyl adenosylcobamide biosynthesis from adenosylcobinamide-GDP in an organism or community that the file does not name
Subsystem of output_orthofinder_from_HS (PaulineGHG/aucomana), a genome-scale metabolic model of an organism or community that the file does not name. It holds 3 reactions and 3 genes.

1. nicotinate-nucleotide--dimethylbenzimidazole phosphoribosyltransferase
   β-nicotinate D-ribonucleotide + 2-methyladenine -> nicotinate + 2-methyladenine ribotide phosphate + H+  (cytosol)
   Genes: LF82_0336

2. cobalamin 5'-phosphate synthase
   adenosylcobinamide-GDP + 2-methyladenine ribotide phosphate -> Coα-[α-(2-methyladenin-9-yl)]-Coβ-adenosylcobamide 5'-phosphate + GMP + H+  (cytosol)
   Genes: LF82_0335

3. alpha-ribazole phosphatase
   Coα-[α-(2-methyladenin-9-yl)]-Coβ-adenosylcobamide 5'-phosphate + H2O -> Coα-[α-(2-methyladenin-7-yl)]-Coβ-adenosylcobamide + phosphate  (cytosol)
   Genes: LF82_0334

Genes: LF82_0336, LF82_0335, LF82_0334